Valine, leucine, and isoleucine metabolism in an organism or community that the file does not name
Subsystem of ST_LMG18311 (SizheQiu/DLTKcat), a genome-scale metabolic model of an organism or community that the file does not name. It holds 15 reactions and 11 genes.
The model file names no subsystems; reactions are grouped by the subsystem or pathway that their identifiers have in BiGG, VMH, KEGG or MetaCyc, so a group may be only a fragment of its pathway.

1. acetolactate synthase Also catalyzes ACHBS, EC 2.2.1.6
   H+ + 2 pyruvate => (S)-2-Acetolactate + CO2  (cytosol)
   Genes: stu0923 or (stu1873 and stu1872)

2. ketol acid reductoisomerase 2 3 dihydroxy 3 methylbutanoate, EC 1.1.1.383, 1.1.1.86
   (R)-2,3-Dihydroxy-3-methylbutanoate + NADP+ <=> (S)-2-Acetolactate + H+ + NADPH  (cytosol)
   Genes: stu1871

3. dihydroxy acid dehydratase 2 3 dihydroxy 3 methylbutanoate, EC 4.2.1.9
   (R)-2,3-Dihydroxy-3-methylbutanoate => 3-Methyl-2-oxobutanoate + H2O  (cytosol)
   Genes: stu1874 or stu1604

4. 2 isopropylmalate synthase, EC 2.3.3.13
   3-Methyl-2-oxobutanoate + Acetyl-CoA + H2O => 3-Carboxy-3-hydroxy-4-methylpentanoate + CoA + H+  (cytosol)
   Genes: stu1203

5. 2 isopropylmalate hydratase, EC 4.2.1.33
   2-Isopropylmaleate + H2O <=> 3-Carboxy-3-hydroxy-4-methylpentanoate  (cytosol)
   Genes: stu1200 and stu1201

6. valine transaminase, EC 2.6.1.42, 2.6.1.6
   2-Oxoglutarate + L-Valine <=> 3-Methyl-2-oxobutanoate + L-Glutamate  (cytosol)
   Genes: stu0590

7. isoleucine transaminase, EC 2.6.1.42
   2-Oxoglutarate + L-Isoleucine <=> (S)-3-Methyl-2-oxopentanoate + L-Glutamate  (cytosol)
   Genes: stu0590

8. leucine transaminase, EC 2.6.1.42, 2.6.1.6, 2.6.1.67
   2-Oxoglutarate + L-Leucine <=> 4-Methyl-2-oxopentanoate + L-Glutamate  (cytosol)
   Genes: stu0590

9. 3 isopropylmalate dehydrogenase, EC 1.1.1.85
   3-Carboxy-2-hydroxy-4-methylpentanoate + NAD+ => 3-Carboxy-4-methyl-2-oxopentanoate + H+ + NADH  (cytosol)
   Genes: stu1202

10. 2 Oxo 4 methyl 3 carboxypentanoate decarboxylation, EC 1.1.1.85
   3-Carboxy-4-methyl-2-oxopentanoate + H+ => 4-Methyl-2-oxopentanoate + CO2  (cytosol)

11. 3 isopropylmalate dehydratase, EC 4.2.1.33
   3-Carboxy-2-hydroxy-4-methylpentanoate <=> 2-Isopropylmaleate + H2O  (cytosol)
   Genes: stu1200 and stu1201

12. L threonine deaminase, EC 4.3.1.19
   L-Threonine => 2-Oxobutanoate + Ammonium  (cytosol)

13. 2 aceto 2 hydroxybutanoate synthase, EC 2.2.1.6
   2-Oxobutanoate + H+ + pyruvate => (S)-2-Aceto-2-hydroxybutanoate + CO2  (cytosol)
   Genes: stu0923 or (stu1873 and stu1872)

14. ketol acid reductoisomerase 2 Acetolactate, EC 1.1.1.86
   (S)-2-Aceto-2-hydroxybutanoate + H+ + NADPH <=> (R)-2,3-Dihydroxy-3-methylpentanoate + NADP+  (cytosol)
   Genes: stu1871

15. Dihydroxy acid dehydratase 2 3 dihydroxy 3 methylpentanoate, EC 4.2.1.9
   (R)-2,3-Dihydroxy-3-methylpentanoate => (S)-3-Methyl-2-oxopentanoate + H2O  (cytosol)
   Genes: stu1874 or stu1604

Genes: stu0923, stu1873, stu1872, stu1874, stu1604, stu0590, stu1202, stu1200, stu1201, stu1203, stu1871